One subsystem of AGORA 1.03 Anaerostipes caccae DSM 14662, a genome-scale metabolic model of Anaerostipes caccae DSM 14662: 9 reactions and 7 genes.

1. Erythrose 4-phosphate dehydrogenase, EC 1.2.1.72
   D-Erythrose 4-phosphate + Water + Nicotinamide adenine dinucleotide <-> 4-Phospho-D-erythronate + 2 proton + Nicotinamide adenine dinucleotide - reduced  (cytosol)
   Genes: 411490.6.peg.32

2. Pyridoxine biosynthesis glutamine amidotransferase
   Glyceraldehyde 3-phosphate + L-glutamine + D-ribulose 5-phosphate(2-) -> L-glutamate(1-) + 3 Water + proton + hydrogenphosphate + Pyridoxal 5-phosphate  (cytosol)
   Genes: 411490.6.peg.519 and 411490.6.peg.520

3. O-Phospho-4-hydroxy-L-threonine:2-oxoglutarate aminotransferase, EC 2.6.1.52
   L-glutamate(1-) + 2-Oxo-3-hydroxy-4-phosphobutanoate <-> 2-Oxoglutarate + O-Phospho-4-hydroxy-L-threonine  (cytosol)
   Genes: 411490.6.peg.1247

4. 4-Hydroxy-L-threonine synthase, EC 4.2.3, 4.2.3.1
   Water + O-Phospho-4-hydroxy-L-threonine -> 4-Hydroxy-L-threonine + hydrogenphosphate  (cytosol)
   Genes: 411490.6.peg.963

5. NAD-dependent threonine 4-phosphate dehydrogenase
   Nicotinamide adenine dinucleotide + O-Phospho-4-hydroxy-L-threonine <-> 2-Amino-3-oxo-4-phosphonooxybutyrate + proton + Nicotinamide adenine dinucleotide - reduced  (cytosol)
   Genes: 411490.6.peg.2415

6. 4-hydroxythreonine-4-phosphate dehydrogenase
   2-Amino-3-oxo-4-phosphonooxybutyrate + proton -> 3-Amino-2-oxopropyl phosphate + carbon dioxide  (cytosol)

7. Pyridoxamine Kinase, EC 2.7.1.35
   ATP + Pyridoxamine -> ADP + proton + Pyridoxamine 5-phosphate  (cytosol)
   Genes: 411490.6.peg.3076

8. Pyridoxal Kinase, EC 2.7.1.35
   ATP + Pyridoxal -> ADP + proton + Pyridoxal 5-phosphate  (cytosol)
   Genes: 411490.6.peg.3076

9. Pyridoxine Kinase, EC 2.7.1.35
   ATP + Pyridoxine -> ADP + proton + Pyridoxine 5-phosphate  (cytosol)
   Genes: 411490.6.peg.3076

Subsystem: Vitamin B6 metabolism